metaCycRxns (SysBioChalmers/RAVEN): methylerythritol phosphate pathway I
Organism: an organism or community that the file does not name
9 reactions.

1. 1-Deoxy-D-xylulose-5-phosphate pyruvate-lyase (carboxylating), EC 2.2.1.7
   Glyceraldehyde3-phosphate + H+ + Pyruvate -> CO2 + 1-deoxy-D-xylulose5-phosphate

2. 1-Deoxy-D-xylulose-5-phosphate isomeroreductase, EC 1.1.1.267
   2-C-methyl-D-erythritol4-phosphate + NADP <-> 1-deoxy-D-xylulose5-phosphate + NADPH + H+

3. CTP: 2-C-Methyl-D-erythritol 4-phosphate cytidylyltransferase, EC 2.7.7.60
   2-C-methyl-D-erythritol4-phosphate + CTP + H+ -> 4--cytidine5-diphospho-2-C-methyl-D-erythritol + PPi

4. ATP: 4-(Cytidine 5'-diphospho)-2-C-methyl-D-erythritol, EC 2.7.1.148
   4--cytidine5-diphospho-2-C-methyl-D-erythritol + ATP -> 2-phospho-4--cytidine5-diphospho-2-C-methyl-D-erythritol + ADP + H+

5. 2-Phospho-4-(cytidine 5'-diphospho)-2-C-methyl-D-erythritol, EC 4.6.1.12
   2-phospho-4--cytidine5-diphospho-2-C-methyl-D-erythritol -> 2-C-methyl-D-erythritol2-4-cyclodiphosphate + CMP

6. RXN-15878, EC 1.17.7.3
   2-C-methyl-D-erythritol2-4-cyclodiphosphate + Reduced-flavodoxins -> 1-Hydroxy-2-methyl-2-butenyl 4-diphosphate + Oxidized-flavodoxins + H+ + H2O

7. dimethyallyl diphosphate:NADP+ oxidoreductase, EC 1.17.7.4
   1-Hydroxy-2-methyl-2-butenyl 4-diphosphate + 2 H+ + 2 Reduced-ferredoxins -> DMAPP + 2 Oxidized-ferredoxins + H2O

8. Isopentenyl-diphosphate delta3-delta2-isomerase, EC 5.3.3.2
   Isopentenyldiphosphate <-> DMAPP

9. isopentenyl-diphosphate:NAD(P)+ oxidoreductase, EC 1.17.7.4
   1-Hydroxy-2-methyl-2-butenyl 4-diphosphate + 2 H+ + 2 Reduced-ferredoxins -> Isopentenyldiphosphate + 2 Oxidized-ferredoxins + H2O